GCF_964243945.1 (pascalaldo/bigg_models_data): Pyruvate metabolism
Organism: an organism or community that the file does not name
13 reactions and 28 genes.
The model file names no subsystems; reactions are grouped by the subsystem or pathway that their identifiers have in BiGG, VMH, KEGG or MetaCyc, so a group may be only a fragment of its pathway.

1. Acetate kinase, EC 2.7.2.1, 2.7.2.15
   Acetate + ATP <=> Acetyl phosphate + ADP  (cytosol)
   Genes: CLOINNGCF_964243945_12995
   Rhea 11352, 11353; KEGG R00315; MetaNetX MNXR95269

2. Phosphotransacetylase, EC 2.3.1.8
   Acetyl-CoA + Phosphate <=> Acetyl phosphate + CoA  (cytosol)
   Genes: CLOINNGCF_964243945_03825
   Rhea 19521, 19522; KEGG R00230; MetaNetX MNXR103319

3. Lactate racemase, EC 5.1.2.1
   L-Lactate <=> D-Lactate  (cytosol)
   Genes: CLOINNGCF_964243945_07765
   Rhea 10960, 10961; KEGG R01450; MetaNetX MNXR101281

4. D-lactate dehydrogenase, EC 1.1.1.28
   D-Lactate + NAD+ <=> H+ + NADH + Pyruvate  (cytosol)
   Genes: CLOINNGCF_964243945_02855 or CLOINNGCF_964243945_10575
   Rhea 16369, 16370; KEGG R00704; MetaNetX MNXR101037

5. Pyruvate formate lyase, EC 2.3.1.54
   CoA + Pyruvate => Acetyl-CoA + Formate  (cytosol)
   Genes: CLOINNGCF_964243945_11640 or CLOINNGCF_964243945_11645 or CLOINNGCF_964243945_15370 or CLOINNGCF_964243945_22310 or (CLOINNGCF_964243945_01685 and CLOINNGCF_964243945_05670) or (CLOINNGCF_964243945_01800 and CLOINNGCF_964243945_05665) or (CLOINNGCF_964243945_01805 and CLOINNGCF_964243945_15375) or (CLOINNGCF_964243945_11640 and CLOINNGCF_964243945_22310) or (CLOINNGCF_964243945_18390 and CLOINNGCF_964243945_18395)
   Rhea 11844, 11845; KEGG R00212; MetaNetX MNXR102514

6. Acetaldehyde dehydrogenase (acetylating), EC 1.2.1.10
   Acetaldehyde + CoA + NAD+ <=> Acetyl-CoA + H+ + NADH  (cytosol)
   Genes: CLOINNGCF_964243945_04360 or CLOINNGCF_964243945_13575
   Rhea 23288, 23289; KEGG R00228; MetaNetX MNXR95210

7. Sodium transport out via ABC system, EC 3.6.3.15, 3.6.3.7
   ATP [cytosol] + H2O [cytosol] + Sodium [cytosol] => ADP [cytosol] + H+ [cytosol] + Sodium [extracellular space] + Phosphate [cytosol]
   Genes: CLOINNGCF_964243945_19795 or (CLOINNGCF_964243945_17110 and CLOINNGCF_964243945_17115 and CLOINNGCF_964243945_17120)
   Rhea 14633, 14634; MetaNetX MNXR101802

8. Oxaloacetate decarboxylase, EC 1.1.1.38, 1.1.1.40, 4.1.1.3
   H+ + Oxaloacetate => CO2 + Pyruvate  (cytosol)
   Genes: CLOINNGCF_964243945_12765
   Rhea 15641, 15642; KEGG R00217; MetaNetX MNXR102097

9. PANO
   H2O + Methylglyoxal + NAD+ => 2 H+ + NADH + Pyruvate  (cytosol)
   Genes: CLOINNGCF_964243945_14345

10. Alcohol dehydrogenase  reverse rxn  acetaldehyde   ethanol, EC 1.1.1.1, 1.1.1.71
   Acetaldehyde + H+ + NADH <=> Ethanol + NAD+  (cytosol)
   Genes: CLOINNGCF_964243945_04360
   Rhea 25290, 25291; KEGG R00754; MetaNetX MNXR95725

11. Alcohol dehydrogenase (ethanol), EC 1.1.1.1, 1.1.1.71
   Ethanol + NAD+ <=> Acetaldehyde + H+ + NADH  (cytosol)
   Genes: CLOINNGCF_964243945_13575
   Rhea 25290, 25291; KEGG R00754; MetaNetX MNXR95725

12. MLG
   Reduced glutathione + H+ + Methylglyoxal => S-lactoyl-glutathione  (cytosol)
   Genes: CLOINNGCF_964243945_07005 or CLOINNGCF_964243945_08785

13. SLGH
   H2O + S-lactoyl-glutathione => Reduced glutathione + 2 H+ + D-Lactate  (cytosol)
   Genes: CLOINNGCF_964243945_02035

Genes: CLOINNGCF_964243945_04360, CLOINNGCF_964243945_13575, CLOINNGCF_964243945_12995, CLOINNGCF_964243945_02855, CLOINNGCF_964243945_10575, CLOINNGCF_964243945_07765, CLOINNGCF_964243945_07005, CLOINNGCF_964243945_08785, CLOINNGCF_964243945_19795, CLOINNGCF_964243945_17110, CLOINNGCF_964243945_17115, CLOINNGCF_964243945_17120, CLOINNGCF_964243945_12765, CLOINNGCF_964243945_14345, CLOINNGCF_964243945_11640, CLOINNGCF_964243945_11645, CLOINNGCF_964243945_15370, CLOINNGCF_964243945_22310, CLOINNGCF_964243945_01685, CLOINNGCF_964243945_05670, CLOINNGCF_964243945_01800, CLOINNGCF_964243945_05665, CLOINNGCF_964243945_01805, CLOINNGCF_964243945_15375, CLOINNGCF_964243945_18390, CLOINNGCF_964243945_18395, CLOINNGCF_964243945_03825, CLOINNGCF_964243945_02035